One subsystem of 28091.9 (emmamglass/PATHGENN), a genome-scale metabolic model of Neisseria weaveri: 5 reactions and 3 genes.
The model file names no subsystems; reactions are grouped by the subsystem or pathway that their identifiers have in BiGG, VMH, KEGG or MetaCyc, so a group may be only a fragment of its pathway.
The model names genes by KEGG entries, such as azo:azo1883. These are probably homologs, not this organism's own genes.

1. Prephytoene-Diphosphate Synthase, EC 2.5.1.32, 2.5.1.99
   2 Geranylgeranyl diphosphate → PPi + H+ + Prephytoene diphosphate  (cytosol)
   Genes: azo:azo1883 or nwe:SAMEA3174300_0490

2. Prephytoene-Diphosphate Synthase, EC 2.5.1.32
   Prephytoene diphosphate ⇌ 15-cis-Phytoene + PPi + H+  (cytosol)
   Genes: azo:azo1883 or nwe:SAMEA3174300_0490

3. 15-cis-phytoene:plastoquinone oxidoreductase, EC 1.3.5.5
   15-cis-Phytoene + Plastoquinone ⇌ (15Z,9'Z)-di-cis-phytofluene + Plastoquinol  (cytosol)
   Genes: sva:SVA_2656

4. 15,9'-dicis-phytofluene:plastoquinone oxidoreductase, EC 1.3.5.5
   Plastoquinone + (15Z,9'Z)-di-cis-phytofluene ⇌ Plastoquinol + (6E,10Z,12E,14E,16Z,18E,20E,22Z,26E)-2,6,10,14,19,23,27,31-octamethyldotriaconta-2,6,10,12,14,16,18,20,22,26,30-undecaene  (cytosol)
   Genes: sva:SVA_2656

5. PSase, EC 2.5.1.32
   Prephytoene diphosphate ⇌ Phytoene + PPi + H+  (cytosol)
   Genes: azo:azo1883 or nwe:SAMEA3174300_0490

Genes: azo:azo1883, nwe:SAMEA3174300_0490, sva:SVA_2656

Subsystem: Carotenoid biosynthesis